One subsystem of Arabidopsis (sysbiolux/ISB705MetabolicNetworkModeling), a genome-scale metabolic model of Arabidopsis thaliana: 13 reactions and 84 genes.
The model file names no subsystems; reactions are grouped by the subsystem or pathway that their identifiers have in BiGG, VMH, KEGG or MetaCyc, so a group may be only a fragment of its pathway.

- L-Glutamate + Phenylpyruvate <-> 2-Oxoglutarate + L-Phenylalanine in the cytoplasm. L-Phenylalanine:2-oxoglutarate aminotransferase, encoded by (ASP4 or ASP2) or TAT7.
- NH3 + trans-Cinnamate <-> L-Phenylalanine in the cytoplasm. L-phenylalanine ammonia-lyase (trans-cinnamate-forming), encoded by PAL1 or PAL4 or PAL2 or PAL3.
- Oxygen + L-Phenylalanine -> CO2 + 2-Phenylacetamide in the cytoplasm. L-phenylalanine:oxygen oxidoreductase (decarboxylating), encoded by RCI3 or PER4 or AT1G14550 or AT1G24110 or AT1G30870 or AT1G34510 or AT1G44970 or AT1G49570 or AT1G68850 or AT1G71695 or AT2G18140 or AT2G18150 or AT2G18980 or AT2G22420 or AT2G24800 or AT2G34060 or AT2G37130 or AT2G38380 or AT2G38390 or AT2G39040 or AT2G41480 or AT2G43480 or AT3G01190 or AT3G03670 or AT3G17070 or AT3G21770 or AT3G28200 or PRXCA or PRXCB or AT3G49960 or Prx37 or AT4G08780 or AT4G11290 or AT4G16270 or AT4G17690 or PRXR1 or AT4G26010 or AT4G30170 or AT4G31760 or AT4G33420 or AT4G36430 or AT4G37520 or AT4G37530 or PRX52 or PA2 or AT5G06730 or AT5G14130 or AT5G15180 or AT5G17820 or AT5G19880 or AT5G19890 or RHS18 or AT5G24070 or AT5G40150 or PER64 or AT5G47000 or AT5G51890 or AT5G58390 or AT5G58400 or AT5G64100 or AT5G64110 or AT5G64120 or AT5G66390 or RHS19.
- 4-Hydroxy-2-oxopentanoate <-> Pyruvate + Acetaldehyde in the cytoplasm. 4-hydroxy-2-oxopentanoate pyruvate-lyase (acetaldehyde-forming), no gene assigned.
- Oxygen + Phenylpyruvate -> CO2 + 2-Hydroxyphenylacetate in the cytoplasm. Phenylpyruvate:oxygen oxidoreductase (hydroxylating,decarboxylating), encoded by PDS1.
- H+ + NADH + Oxygen + Phenylacetic acid <-> H2O + NAD+ + 2-Hydroxyphenylacetate in the cytoplasm. Benzoyl acetate: CoA ligase, encoded by YUC3.
- H+ + Phenylpyruvate <-> CO2 + Phenylacetaldehyde in the cytoplasm. phenylpyruvate carboxy-lyase (phenylacetaldehyde-forming), encoded by AT4G09520.
- H+ + S-Adenosyl-L-homocysteine + Feruloyl-CoA -> S-Adenosyl-L-methionine + Caffeoyl-CoA in the cytoplasm. S-Adenosyl-L-methionine:caffeoyl-CoA 3-O-methyltransferase, encoded by AT1G24735 and CCoAOMT1.
- Caffeoyl-CoA -> p-Coumaroyl-CoA in the cytoplasm. p-coumaroyl-CoA:caffeoyl-CoA 3-hydroxylase, encoded by CYP98A8 or CYP98A9 or CYP98A3.
- H+ + CoA + Phenylacetylglycine <-> Glycine + Phenylacetyl-CoA in the cytoplasm. polyneuridine aldehyde hydrolase (decarboxylating), encoded by CTF7.
- H2O + 5-Carboxy-2-pentenoyl-CoA -> (3S)-3-Hydroxyadipyl-CoA in the cytoplasm. (3S)-3-hydroxyacyl-CoA hydro-lyase, encoded by (MFP2 and AIM1) or ECHIA or AT4G16800.
- NAD+ + (3S)-3-Hydroxyadipyl-CoA <-> H+ + NADH + 3-Oxoadipyl-CoA in the cytoplasm. (S)-3-hydroxyacyl-CoA:NAD+ oxidoreductase, encoded by MFP2.
- CoA + 3-Oxoadipyl-CoA -> Acetyl-CoA + Succinyl-CoA in the cytoplasm. Succinyl-CoA:acetyl-CoA C-acyltransferase;, no gene assigned.

Subsystem: Phenylalanine metabolism